1207055.0 (lanl/friendlyNets): Lysine biosynthesis
Organism: Sphingobium sp. C100
12 reactions and 11 genes.
The model file names no subsystems; reactions are grouped by the subsystem or pathway that their identifiers have in BiGG, VMH, KEGG or MetaCyc, so a group may be only a fragment of its pathway.

- Pyruvate + L-Aspartate4-semialdehyde <-> (2S,4S)-4-Hydroxy-2,3,4,5-tetrahydrodipicolinate + H2O + H+ in the cytosol. L-aspartate-4-semialdehyde hydro-lyase [adding pyruvate and cyclizing; (2S,4S)-4-hydroxy-2,3,4,5-tetrahydrodipicolinate-forming] (EC 4.3.3.7), encoded by ETI64665.1 or ETI62935.1.
- H2O + NADP + tetrahydrodipicolinate <-> NADPH + H+ + (2S,4S)-4-Hydroxy-2,3,4,5-tetrahydrodipicolinate in the cytosol. 2,3,4,5-tetrahydrodipicolinate:NADP+ 4-oxidoreductase, encoded by ETI63043.1.
- H2O + NAD + tetrahydrodipicolinate <-> NADH + H+ + (2S,4S)-4-Hydroxy-2,3,4,5-tetrahydrodipicolinate in the cytosol. 2,3,4,5-tetrahydrodipicolinate:NAD+ 4-oxidoreductase (EC 1.17.1.8), encoded by ETI63043.1.
- L-2-Amino-6-oxopimelate -> H2O + H+ + tetrahydrodipicolinate in the cytosol. rxn03012 (EC 3.5.99.-), no gene assigned.
- tetrahydrodipicolinate + H2O + Succinyl-CoA -> N-Succinyl-L-2-amino-6-oxopimelate + CoA in the cytosol. Succinyl-CoA:2,3,4,5-tetrahydropyridine-2,6-dicarboxylate N-succinyltransferase (EC 2.3.1.117), encoded by ETI59517.1.
- L-Glutamate + N-Succinyl-L-2-amino-6-oxopimelate -> 2-Oxoglutarate + N-Succinyl-L-2,6-diaminopimelate in the cytosol. N-Succinyl-L-2,6-diaminoheptanedioate:2-oxoglutarate amino-transferase (EC 2.6.1.17), no gene assigned.
- N-Succinyl-L-2,6-diaminopimelate + H2O <-> Succinate + LL-2,6-Diaminopimelate in the cytosol. N-Succinyl-LL-2,6-diaminoheptanedioate amidohydrolase (EC 3.5.1.18), encoded by ETI65619.1 or ETI61572.1.
- LL-2,6-Diaminopimelate <-> meso-2,6-Diaminopimelate in the cytosol. LL-2,6-Diaminoheptanedioate 2-epimerase (EC 5.1.1.7), encoded by ETI60427.1.
- UDP-N-acetylmuramoyl-L-alanyl-D-glutamate + ATP + meso-2,6-Diaminopimelate -> ADP + Phosphate + H+ + UDP-N-acetylmuramoyl-L-alanyl-D-gamma-glutamyl-meso-2-6-diaminopimelate in the cytosol. UDP-N-acetylmuramoyl-L-alanyl-D-glutamate:(L)-meso-2,6-diaminoheptanedioate gamma-ligase (ADP-forming) (EC 6.3.2.13), encoded by ETI65551.1.
- ATP + Ala-Ala + UDP-N-acetylmuramoyl-L-alanyl-D-gamma-glutamyl-meso-2-6-diaminopimelate -> ADP + Phosphate + H+ + UDP-N-acetylmuramoyl-L-alanyl-D-glutamyl-6-carboxy-L-lysyl-D-alanyl- D-alanine in the cytosol. UDP-N-acetylmuramoyl-L-alanyl-D-glutamyl-meso-2,6-diaminoheptanedioate:D-alanyl-D-alanine ligase(ADP-forming) (EC 6.3.2.10, 6.3.2.15), encoded by ETI65077.1.
- H+ + meso-2,6-Diaminopimelate -> L-Lysine + CO2 in the cytosol. meso-2,6-diaminoheptanedioate carboxy-lyase (L-lysine-forming) (EC 4.1.1.20), encoded by ETI64154.1 or ETI61690.1.
- NADP + tetrahydrodipicolinate <-> NADPH + H+ + Dihydrodipicolinate in the cytosol. 2,3,4,5-Tetrahydrodipicolinate:NADP+ oxidoreductase (EC 1.3.1.26), encoded by ETI63043.1.

Genes: ETI60427.1, ETI65551.1, ETI64154.1, ETI61690.1, ETI65077.1, ETI59517.1, ETI63043.1, ETI65619.1, ETI61572.1, ETI64665.1, ETI62935.1